Pathway: Glutathione metabolism - Glutamicibacter sp. M10
KEGG pathway glm00480
Organism: Glutamicibacter sp. M10 (Prokaryotes > Bacteria > Actinomycetota > Glutamicibacter)
Genes are placed on KEGG's reference pathway by orthology. The organism may not use every step.
Only part of this genome's gene assignments is listed here.
Class: Metabolism > Metabolism of other amino acids

Reactions
- L-Glutamate => gamma-L-Glutamyl-L-cysteine. ATP + L-Glutamate + L-Cysteine <=> ADP + Orthophosphate + gamma-L-Glutamyl-L-cysteine (R00894, EC 6.3.2.2). Catalysed by glutamate---cysteine ligase / carboxylate-amine ligase: N6V40_08325.
- Glutathione => Cys-Gly + L-Glutamate. Glutathione + H2O <=> Cys-Gly + L-Glutamate (R00494, EC 3.4.19.13). Catalysed by gamma-glutamyltranspeptidase / glutathione hydrolase: ggt (N6V40_01170).
- Cys-Gly => Glycine + L-Cysteine. Cys-Gly + H2O <=> L-Cysteine + Glycine (R00899, EC 3.4.11.2). Catalysed by aminopeptidase N: pepN (N6V40_10440), pepN (N6V40_12100).
- Glutathione + L-Amino acid => (5-L-Glutamyl)-L-amino acid + Cys-Gly. Glutathione + L-Amino acid <=> Cys-Gly + (5-L-Glutamyl)-L-amino acid (R01262, EC 2.3.2.2). Catalysed by gamma-glutamyltranspeptidase / glutathione hydrolase: ggt.
- R-S-Glutathione => R-S-Cysteinylglycine + L-Glutamate. R-S-Glutathione + H2O <=> R-S-Cysteinylglycine + L-Glutamate (R03916, EC 2.3.2.2). Catalysed by gamma-glutamyltranspeptidase / glutathione hydrolase: ggt.
- R-S-Cysteinylglycine => S-Substituted L-cysteine + Glycine. R-S-Cysteinylglycine + H2O <=> S-Substituted L-cysteine + Glycine (R04951, EC 3.4.11.2). Catalysed by aminopeptidase N: pepN.
- NADP+ => NADPH. 6-Phospho-D-gluconate + NADP+ <=> D-Ribulose 5-phosphate + CO2 + NADPH + H+ (R01528, EC 1.1.1.44). Catalysed by 6-phosphogluconate dehydrogenase: gndA (N6V40_12320).
- NADP+ => NADPH. beta-D-Glucose 6-phosphate + NADP+ <=> D-Glucono-1,5-lactone 6-phosphate + NADPH + H+ (R02736, EC 1.1.1.363, 1.1.1.49). Catalysed by glucose-6-phosphate 1-dehydrogenase: zwf (N6V40_10265).
